Cardiolipin Biosynthesis CL(18:0/18:1(9Z)/18:3(6Z,9Z,12Z)/20:1(11Z)) (SMP0081327, PW082343)

Organism: Arabidopsis thaliana
Category: Metabolite Pathway / Metabolic

Summary:
Cardiolipin (CL) is an important component of the inner mitochondrial membrane, and it is essential for the optimal function of numerous enzymes that are involved in mitochondrial energy metabolism (Wikipedia). Cardiolipin biosynthesis occurs mainly in the mitochondria. All membrane-localized enzymes are coloured dark green in the image. First, dihydroxyacetone phosphate (or glycerone phosphate) from glycolysis is used by the chloroplastic enzyme glycerol-3-phosphate dehydrogenase [NAD(+)] to synthesize sn-glycerol 3-phosphate. Second, the mitochondrial enzyme glycerol-3-phosphate acyltransferase esterifies an acyl-group to the sn-1 position of sn-glycerol 3-phosphate to form 1-acyl-sn-glycerol 3-phosphate (lysophosphatidic acid or LPA). Third, the enzyme 1-acyl-sn-glycerol-3-phosphate acyltransferase converts LPA into phosphatidic acid (PA or 1,2-diacyl-sn-glycerol 3-phosphate) by esterifying an acyl-group to the sn-2 position of the glycerol backbone. PA is then transferred to the inner mitochondrial membrane to continue cardiolipin synthesis. Fourth, magnesium-dependent phosphatidate cytidylyltransferase catalyzes the conversion of PA into CDP-diacylglycerol. Fifth, CDP-diacylglycerol--glycerol-3-phosphate 3-phosphatidyltransferase synthesizes phosphatidylglycerophosphate (PGP). Sixth, phosphatidylglycerophosphatase and protein-tyrosine phosphatase dephosphorylates PGP to form phosphatidylglycerol (PG). Last, cardiolipin synthase catalyzes the synthesis of cardiolipin by transferring a phosphatidyl group from a second CDP-diacylglycerol to PG. It requires a divalent metal cation cofactor.

Reactions and transport:
1. NADH + Dihydroxyacetone phosphate + Hydrogen Ion => NAD + Glycerol 3-phosphate; catalyst: Glycerol-3-phosphate dehydrogenase [NAD(+)], chloroplastic (DHAPRD)
2. Stearoyl-CoA + Glycerol 3-phosphate => Coenzyme A + LPA(18:0/0:0); catalyst: glycerol-3-phosphate acyltransferase 1 (GPAT1)
3. LPA(18:0/0:0) + Oleoyl-CoA => Coenzyme A + PA(18:0/18:1(9Z)); catalyst: 1-acyl-sn-glycerol-3-phosphate acyltransferase 3 (LPAT3)
4. Transport: PA(18:0/18:1(9Z)) [Mitochondrial Outer Membrane] => PA(18:0/18:1(9Z)) [Mitochondrial Inner Membrane]
5. Cytidine triphosphate + PA(18:0/18:1(9Z)) => CDP-DG(18:0/18:1(9Z)) + Pyrophosphate; catalyst: Phosphatidate cytidylyltransferase 1 (CDS1); EC 2.7.7.41
6. CDP-DG(18:0/18:1(9Z)) + Glycerol 3-phosphate => Cytidine monophosphate + PGP(18:0/18:1(9Z)); catalyst: CDP-diacylglycerol--glycerol-3-phosphate 3-phosphatidyltransferase 1, chloroplastic (PGP1); EC 2.7.8.5
7. Water + PGP(18:0/18:1(9Z)) => PG(18:0/18:1(9Z)) + Phosphate; catalyst: Putative dual specificity protein phosphatase DSP8 (AT2G35680)
8. PG(18:0/18:1(9Z)) + CDP-DG(18:3(6Z,9Z,12Z)/20:1(11Z)) => Cytidine monophosphate + CL(18:0/18:1(9Z)/18:3(6Z,9Z,12Z)/20:1(11Z)); catalyst: Cardiolipin synthase (CMP-forming), mitochondrial (CLS)

Linked pathways:
Glycolysis via Dihydroxyacetone phosphate

Proteins:
Cardiolipin synthase (CMP-forming), mitochondrial (CLS, Q93YW7); Phosphatidate cytidylyltransferase 1 (CDS1, O04928); 1-acyl-sn-glycerol-3-phosphate acyltransferase 3 (LPAT3, Q9SYC8); Putative dual specificity protein phosphatase DSP8 (AT2G35680, Q9ZQP1); glycerol-3-phosphate acyltransferase 1 (GPAT1, Q9SHJ5); CDP-diacylglycerol--glycerol-3-phosphate 3-phosphatidyltransferase 1, chloroplastic (PGP1, O80952); Glycerol-3-phosphate dehydrogenase [NAD(+)] 1, chloroplastic (DHAPRD, Q9SCX9)

Metabolites:
CDP-DG(18:0/18:1(9Z)); CDP-DG(18:3(6Z,9Z,12Z)/20:1(11Z)); CL(18:0/18:1(9Z)/18:3(6Z,9Z,12Z)/20:1(11Z)); Coenzyme A; Cytidine monophosphate; Cytidine triphosphate; Dihydroxyacetone phosphate; Glycerol 3-phosphate; Hydrogen Ion; LPA(18:0/0:0); NAD; NADH; Oleoyl-CoA; PA(18:0/18:1(9Z)); PG(18:0/18:1(9Z)); PGP(18:0/18:1(9Z)); Phosphate; Pyrophosphate; Stearoyl-CoA; Water

References:
PMID 22409430, PMID 22303259, PMID 9628582, PMID 27862469, PMID 14593172, PMID 12897259, PMID 11130712, PMID 14993207, PMID 9085581, PMID 12068104, PMID 10617197